One subsystem of GCA_003269275.1 (dienerlab/2026_strain_course), a genome-scale metabolic model of an organism or community that the file does not name: 30 reactions and 3 genes.

- CoA + 3-Oxoadipyl-CoA -> Acetyl-CoA + Succinyl-CoA in the cytosol. Succinyl-CoA:acetyl-CoA C-acyltransferase (EC 2.3.1.16, 2.3.1.9), encoded by QLTS01000001_1_399.
- 2 Acetyl-CoA <-> CoA + Acetoacetyl-CoA in the cytosol. Acetyl-CoA:acetyl-CoA C-acetyltransferase (EC 2.3.1.16, 2.3.1.9), encoded by QLTS01000001_1_399.
- H+ + NADPH + Acetoacetyl-CoA -> NADP + (R)-3-Hydroxybutanoyl-CoA in the cytosol. (R)-3-Hydroxybutanoyl-CoA:NADP+ oxidoreductase (EC 1.1.1.36), encoded by QLTS01000006_1_109.
- 2 H+ + NADPH + Acetoacetyl-CoA -> NADP + 3-Hydroxybutanoyl-CoA in the cytosol. (S)-3-Hydroxybutanoyl-CoA:NADP+ oxidoreductase (EC 1.1.1.36), encoded by QLTS01000006_1_109.
- NAD + M_3_Hydroxybutyryl_CoA <-> 2 H+ + NADH + Acetoacetyl-CoA in the cytosol. 3_Hydroxybutyryl_CoA_reductase (EC 1.1.1.36), encoded by QLTS01000006_1_109.
- Acetyl-CoA + Propionyl-CoA <-> CoA + 2-Methylacetoacetyl-CoA in the cytosol. acetyl-CoA:propanoyl-CoA 2-C-acetyltransferase (EC 2.3.1.16, 2.3.1.9), encoded by QLTS01000001_1_399.
- Acetyl-CoA + Butyryl-CoA <-> CoA + 3-Oxohexanoyl-CoA in the cytosol. butanoyl-CoA:acetyl-CoA C-butanoyltransferase (EC 2.3.1.16, 2.3.1.9), encoded by QLTS01000001_1_399.
- H+ + NADPH + 3-Oxohexanoyl-CoA <-> NADP + (R)-Hydroxyhexanoyl-CoA in the cytosol. (3R)-3-Hydroxyacyl-CoA:NADP+ oxidoreductase (EC 1.1.1.36), encoded by QLTS01000006_1_109.
- Acetyl-CoA + Octanoyl-CoA <-> CoA + 3-Oxodecanoyl-CoA in the cytosol. Octanoyl-CoA:acetyl-CoA C-acyltransferase (EC 2.3.1.16, 2.3.1.9), encoded by QLTS01000001_1_399.
- H+ + NADPH + 3-Oxodecanoyl-CoA <-> NADP + (R)-Hydroxydecanoyl-CoA in the cytosol. (3R)-3-Hydroxyacyl-CoA:NADP+ oxidoreductase (EC 1.1.1.36), encoded by QLTS01000006_1_109.
- Acetyl-CoA + Myristoyl-CoA <-> CoA + 3-Oxopalmitoyl-CoA in the cytosol. myristoyl-CoA:acetylCoA C-myristoyltransferase (EC 2.3.1.16, 2.3.1.9), encoded by QLTS01000001_1_399.
- Acetyl-CoA + Decanoyl-CoA <-> CoA + 3-Oxododecanoyl-CoA in the cytosol. Decanoyl-CoA:acetyl-CoA C-acyltransferase (EC 2.3.1.16, 2.3.1.9), encoded by QLTS01000001_1_399.
- H+ + NADPH + 3-Oxododecanoyl-CoA <-> NADP + (R)-3-Hydroxydodecanoyl-CoA in the cytosol. (R)-Hydroxyacyl-CoA:NADP oxidoreductase (EC 1.1.1.36), encoded by QLTS01000006_1_109.
- Acetyl-CoA + Hexanoyl-CoA <-> CoA + 3-Oxooctanoyl-CoA in the cytosol. Hexanoyl-CoA:acetyl-CoA C-acyltransferase (EC 2.3.1.16, 2.3.1.9), encoded by QLTS01000001_1_399.
- H+ + NADPH + 3-Oxooctanoyl-CoA <-> NADP + (R)-Hydroxyoctanoyl-CoA in the cytosol. (3R)-3-Hydroxyacyl-CoA:NADP+ oxidoreductase (EC 1.1.1.36), encoded by QLTS01000006_1_109.
- CoA + Benzoyl acetyl-CoA <-> H+ + Acetyl-CoA + Benzoyl-CoA in the cytosol. rxn03796 (EC 2.3.1.16, 2.3.1.9), encoded by QLTS01000001_1_399.
- Acetyl-CoA + Acyl-CoA <-> CoA + 3-Oxoacyl-CoA in the cytosol. Acyl-CoA:acetyl-CoA C-acyltransferase (EC 2.3.1.16, 2.3.1.9), encoded by QLTS01000001_1_399.
- NADP + (R)-3-Hydroxyacyl-CoA <-> H+ + NADPH + 3-Oxoacyl-CoA in the cytosol. (3R)-3-Hydroxyacyl-CoA:NADP+ oxidoreductase (EC 1.1.1.36), encoded by QLTS01000006_1_109.
- Acetyl-CoA + Lauroyl-CoA <-> CoA + 3-Oxotetradecanoyl-CoA in the cytosol. Lauroyl-CoA:acetyl-CoA C-acyltransferase (EC 2.3.1.16, 2.3.1.9), encoded by QLTS01000001_1_399.
- H+ + NADPH + 3-Oxotetradecanoyl-CoA <-> NADP + (R)-3-hydroxytetradecanoyl-coa in the cytosol. (3R)-3-Hydroxyacyl-CoA:NADP+ oxidoreductase (EC 1.1.1.36), encoded by QLTS01000006_1_109.
- Acetyl-CoA + OPC6-CoA <-> CoA + 3-Oxo-OPC8-CoA in the cytosol. rxn07681 (EC 2.3.1.16, 2.3.1.9), encoded by QLTS01000001_1_399.
- Acetyl-CoA + OPC4-CoA <-> CoA + 3-Oxo-OPC6-CoA in the cytosol. rxn07685 (EC 2.3.1.16, 2.3.1.9), encoded by QLTS01000001_1_399.
- Acetyl-CoA + (+)-7-Isojasmonic acid CoA <-> CoA + 3-Oxo-OPC4-CoA in the cytosol. rxn07689 (EC 2.3.1.16, 2.3.1.9), encoded by QLTS01000001_1_399.
- Acetyl-CoA + (4Z,7Z,10Z,13Z,16Z,19Z)-Docosahexaenoyl-CoA <-> CoA + (6Z,9Z,12Z,15Z,18Z,21Z)-3-Oxotetracosahexa-6,9,12,15,18,21-enoyl-CoA in the cytosol. rxn07727 (EC 2.3.1.16, 2.3.1.9), encoded by QLTS01000001_1_399.
- Acetyl-CoA + (4Z,7Z,10Z,13Z,16Z)-Docosapentaenoyl-CoA <-> CoA + (6Z,9Z,12Z,15Z,18Z)-3-Oxotetracosapenta-6,9,12,15,18-enoyl-CoA in the cytosol. rxn07743 (EC 2.3.1.16, 2.3.1.9), encoded by QLTS01000001_1_399.
- CoA + 7-Methyl-3-oxo-6-octenoyl-CoA <-> Acetyl-CoA + 5-Methylhex-4-enoyl-CoA in the cytosol. 7-methyl-3-oxo-6-octenoyl-CoA:acetyl-CoA C-acyltransferase (EC 2.3.1.16, 2.3.1.9), encoded by QLTS01000001_1_399.
- CoA + 5-Methyl-3-oxo-4-hexenoyl-CoA <-> H+ + Acetyl-CoA + Dimethylacryloyl-CoA in the cytosol. 3-methylcrotonyl-CoA:acetyl-CoA C-acyltransferase (EC 2.3.1.16, 2.3.1.9), encoded by QLTS01000001_1_399.
- ATP + CoA + Butyrate -> PPi + H+ + AMP + Butyryl-CoA in the cytosol. Butanoate:CoA ligase (AMP-forming) (EC 6.2.1.2, 6.2.1.3), encoded by QLTS01000002_1_140.
- CoA + 3alpha,7alpha-Dihydroxy-5beta-24-oxocholestanoyl-CoA -> Propionyl-CoA + Chenodeoxyglycocholoyl-CoA in the cytosol. acetyl-CoA C-acyltransferase, putative / 3-ketoacyl-CoA thiolase, putative (EC 2.3.1.16, 2.3.1.9), encoded by QLTS01000001_1_399.
- CoA + 3-Oxostearoyl-CoA -> H+ + Acetyl-CoA + Palmitoyl-CoA in the cytosol. 3-ketoacyl-CoA thiolase (EC 2.3.1.16, 2.3.1.9), encoded by QLTS01000001_1_399.

Subsystem: 4-oxopentanoate degradation